Lightreactions in an organism or community that the file does not name (part 19 of 52)
Subsystem of Model Exported from COBRA Toolbox (emilpaulitz/PCM), a genome-scale metabolic model of an organism or community that the file does not name. It holds 1629 reactions and 110 genes.

817. photosystem II (PSII_h_EXP_254), EC 1.10.3.9
   2 H2O, water [chloroplast] + 4 H+, proton [chloroplast] + 4 Photon [chloroplast] + 2 Plastoquinone-9 [chloroplast] + 0.0101535 prot_G00236 [chloroplast] + 0.00851752 prot_G00247 [chloroplast] + 0.0043989 prot_G00294 [chloroplast] + 0.00585607 prot_G00357 [chloroplast] + 0.00411388 prot_G00602 [chloroplast] + 0.00354605 prot_G00645 [chloroplast] + 0.00334461 prot_G00899 [chloroplast] + 0.00747528 prot_G01087 [chloroplast] + 0.0106338 prot_G01424 [chloroplast] + 0.0170967 prot_G01637 [chloroplast] + 0.0033811 prot_G01673 [chloroplast] + 0.0118793 prot_G01693 [chloroplast] + 0.0266649 prot_G01722 [chloroplast] + 0.0144323 prot_P56761 [chloroplast] + 0.00342562 prot_P56779 [chloroplast] + 0.00150243 prot_P56781 [chloroplast] + 0.0025454 prot_P56782 [chloroplast] + 0.00239724 prot_P56790 [chloroplast] + 0.00163125 prot_P60129 [chloroplast] + 0.00139477 prot_P61839 [chloroplast] + 0.00161446 prot_P62095 [chloroplast] + 0.00152104 prot_P62100 [chloroplast] + 0.00138054 prot_P62109 [chloroplast] + 0.00172321 prot_P62113 [chloroplast] → O2, oxygen [chloroplast] + 4 H+, proton [thylakoidLumen] + 2 Plastoquinol-9 [chloroplast]
   Genes: ATSah_0_CG10620 and ATSah_0_CG10980 and ATSah_0_CG11100 and ATSah_0_CG11420 and ATSah_0_1G15510 and ATSah_0_1G42560 and ATSah_0_1G60130 and ATSah_0_1G70900 and ATSah_0_2G15380 and ATSah_0_2G30860 and ATSah_0_3G30240 and ATSah_0_4G14820 and ATSah_0_5G64760 and AtCg00070 and AtCg00080 and AtCg00220 and AtCg00270 and AtCg00300 and AtCg00550 and AtCg00560 and AtCg00570 and AtCg00580 and AtCg00690 and AtCg00700

818. photosystem II (PSII_h_EXP_255), EC 1.10.3.9
   2 H2O, water [chloroplast] + 4 H+, proton [chloroplast] + 4 Photon [chloroplast] + 2 Plastoquinone-9 [chloroplast] + 0.0101535 prot_G00236 [chloroplast] + 0.00851752 prot_G00247 [chloroplast] + 0.0043989 prot_G00294 [chloroplast] + 0.00585607 prot_G00357 [chloroplast] + 0.00411388 prot_G00602 [chloroplast] + 0.00354605 prot_G00645 [chloroplast] + 0.00334461 prot_G00899 [chloroplast] + 0.00747528 prot_G01087 [chloroplast] + 0.0106338 prot_G01424 [chloroplast] + 0.0170967 prot_G01637 [chloroplast] + 0.0033811 prot_G01701 [chloroplast] + 0.0118793 prot_G01719 [chloroplast] + 0.0266649 prot_G01722 [chloroplast] + 0.0144323 prot_P56761 [chloroplast] + 0.00342562 prot_P56779 [chloroplast] + 0.00150243 prot_P56781 [chloroplast] + 0.0025454 prot_P56782 [chloroplast] + 0.00239724 prot_P56790 [chloroplast] + 0.00163125 prot_P60129 [chloroplast] + 0.00139477 prot_P61839 [chloroplast] + 0.00161446 prot_P62095 [chloroplast] + 0.00152104 prot_P62100 [chloroplast] + 0.00138054 prot_P62109 [chloroplast] + 0.00172321 prot_P62113 [chloroplast] → O2, oxygen [chloroplast] + 4 H+, proton [thylakoidLumen] + 2 Plastoquinol-9 [chloroplast]
   Genes: ATSah_0_CG10620 and ATSah_0_CG10890 and ATSah_0_CG10980 and ATSah_0_CG11620 and ATSah_0_1G15510 and ATSah_0_1G42560 and ATSah_0_1G60130 and ATSah_0_1G70900 and ATSah_0_2G15380 and ATSah_0_2G30860 and ATSah_0_3G30240 and ATSah_0_4G14820 and ATSah_0_5G64760 and AtCg00070 and AtCg00080 and AtCg00220 and AtCg00270 and AtCg00300 and AtCg00550 and AtCg00560 and AtCg00570 and AtCg00580 and AtCg00690 and AtCg00700

819. photosystem II (PSII_h_EXP_256), EC 1.10.3.9
   2 H2O, water [chloroplast] + 4 H+, proton [chloroplast] + 4 Photon [chloroplast] + 2 Plastoquinone-9 [chloroplast] + 0.0101535 prot_G00236 [chloroplast] + 0.00851752 prot_G00247 [chloroplast] + 0.0043989 prot_G00294 [chloroplast] + 0.00585607 prot_G00357 [chloroplast] + 0.00411388 prot_G00602 [chloroplast] + 0.00354605 prot_G00645 [chloroplast] + 0.00334461 prot_G00899 [chloroplast] + 0.00747528 prot_G01087 [chloroplast] + 0.0106338 prot_G01424 [chloroplast] + 0.0033811 prot_G01591 [chloroplast] + 0.0170967 prot_G01712 [chloroplast] + 0.0118793 prot_G01719 [chloroplast] + 0.0266649 prot_G01722 [chloroplast] + 0.0144323 prot_P56761 [chloroplast] + 0.00342562 prot_P56779 [chloroplast] + 0.00150243 prot_P56781 [chloroplast] + 0.0025454 prot_P56782 [chloroplast] + 0.00239724 prot_P56790 [chloroplast] + 0.00163125 prot_P60129 [chloroplast] + 0.00139477 prot_P61839 [chloroplast] + 0.00161446 prot_P62095 [chloroplast] + 0.00152104 prot_P62100 [chloroplast] + 0.00138054 prot_P62109 [chloroplast] + 0.00172321 prot_P62113 [chloroplast] → O2, oxygen [chloroplast] + 4 H+, proton [thylakoidLumen] + 2 Plastoquinol-9 [chloroplast]
   Genes: ATSah_0_CG10620 and ATSah_0_CG10880 and ATSah_0_CG10990 and ATSah_0_CG11620 and ATSah_0_1G15510 and ATSah_0_1G42560 and ATSah_0_1G60130 and ATSah_0_1G70900 and ATSah_0_2G15380 and ATSah_0_2G30860 and ATSah_0_3G30240 and ATSah_0_4G14820 and ATSah_0_5G64760 and AtCg00070 and AtCg00080 and AtCg00220 and AtCg00270 and AtCg00300 and AtCg00550 and AtCg00560 and AtCg00570 and AtCg00580 and AtCg00690 and AtCg00700

820. photosystem II (PSII_h_EXP_257), EC 1.10.3.9
   2 H2O, water [chloroplast] + 4 H+, proton [chloroplast] + 4 Photon [chloroplast] + 2 Plastoquinone-9 [chloroplast] + 0.0101535 prot_G00236 [chloroplast] + 0.00851752 prot_G00247 [chloroplast] + 0.0043989 prot_G00294 [chloroplast] + 0.00585607 prot_G00357 [chloroplast] + 0.00411388 prot_G00602 [chloroplast] + 0.00354605 prot_G00645 [chloroplast] + 0.00334461 prot_G00899 [chloroplast] + 0.00747528 prot_G01087 [chloroplast] + 0.0106338 prot_G01424 [chloroplast] + 0.0266649 prot_G01579 [chloroplast] + 0.0170967 prot_G01606 [chloroplast] + 0.0033811 prot_G01673 [chloroplast] + 0.0118793 prot_G01693 [chloroplast] + 0.0144323 prot_P56761 [chloroplast] + 0.00342562 prot_P56779 [chloroplast] + 0.00150243 prot_P56781 [chloroplast] + 0.0025454 prot_P56782 [chloroplast] + 0.00239724 prot_P56790 [chloroplast] + 0.00163125 prot_P60129 [chloroplast] + 0.00139477 prot_P61839 [chloroplast] + 0.00161446 prot_P62095 [chloroplast] + 0.00152104 prot_P62100 [chloroplast] + 0.00138054 prot_P62109 [chloroplast] + 0.00172321 prot_P62113 [chloroplast] → O2, oxygen [chloroplast] + 4 H+, proton [thylakoidLumen] + 2 Plastoquinol-9 [chloroplast]
   Genes: ATSah_0_CG10480 and ATSah_0_CG11090 and ATSah_0_CG11100 and ATSah_0_CG11420 and ATSah_0_1G15510 and ATSah_0_1G42560 and ATSah_0_1G60130 and ATSah_0_1G70900 and ATSah_0_2G15380 and ATSah_0_2G30860 and ATSah_0_3G30240 and ATSah_0_4G14820 and ATSah_0_5G64760 and AtCg00070 and AtCg00080 and AtCg00220 and AtCg00270 and AtCg00300 and AtCg00550 and AtCg00560 and AtCg00570 and AtCg00580 and AtCg00690 and AtCg00700

821. photosystem II (PSII_h_EXP_258), EC 1.10.3.9
   2 H2O, water [chloroplast] + 4 H+, proton [chloroplast] + 4 Photon [chloroplast] + 2 Plastoquinone-9 [chloroplast] + 0.0101535 prot_G00236 [chloroplast] + 0.00851752 prot_G00247 [chloroplast] + 0.0043989 prot_G00294 [chloroplast] + 0.00585607 prot_G00357 [chloroplast] + 0.00411388 prot_G00602 [chloroplast] + 0.00354605 prot_G00645 [chloroplast] + 0.00334461 prot_G00899 [chloroplast] + 0.00747528 prot_G01087 [chloroplast] + 0.0106338 prot_G01424 [chloroplast] + 0.0266649 prot_G01579 [chloroplast] + 0.0170967 prot_G01606 [chloroplast] + 0.0033811 prot_G01701 [chloroplast] + 0.0118793 prot_G01719 [chloroplast] + 0.0144323 prot_P56761 [chloroplast] + 0.00342562 prot_P56779 [chloroplast] + 0.00150243 prot_P56781 [chloroplast] + 0.0025454 prot_P56782 [chloroplast] + 0.00239724 prot_P56790 [chloroplast] + 0.00163125 prot_P60129 [chloroplast] + 0.00139477 prot_P61839 [chloroplast] + 0.00161446 prot_P62095 [chloroplast] + 0.00152104 prot_P62100 [chloroplast] + 0.00138054 prot_P62109 [chloroplast] + 0.00172321 prot_P62113 [chloroplast] → O2, oxygen [chloroplast] + 4 H+, proton [thylakoidLumen] + 2 Plastoquinol-9 [chloroplast]
   Genes: ATSah_0_CG10480 and ATSah_0_CG10890 and ATSah_0_CG11090 and ATSah_0_CG11620 and ATSah_0_1G15510 and ATSah_0_1G42560 and ATSah_0_1G60130 and ATSah_0_1G70900 and ATSah_0_2G15380 and ATSah_0_2G30860 and ATSah_0_3G30240 and ATSah_0_4G14820 and ATSah_0_5G64760 and AtCg00070 and AtCg00080 and AtCg00220 and AtCg00270 and AtCg00300 and AtCg00550 and AtCg00560 and AtCg00570 and AtCg00580 and AtCg00690 and AtCg00700

822. photosystem II (PSII_h_EXP_259), EC 1.10.3.9
   2 H2O, water [chloroplast] + 4 H+, proton [chloroplast] + 4 Photon [chloroplast] + 2 Plastoquinone-9 [chloroplast] + 0.0101535 prot_G00236 [chloroplast] + 0.00851752 prot_G00247 [chloroplast] + 0.0043989 prot_G00294 [chloroplast] + 0.00585607 prot_G00357 [chloroplast] + 0.00411388 prot_G00602 [chloroplast] + 0.00354605 prot_G00645 [chloroplast] + 0.00334461 prot_G00899 [chloroplast] + 0.00747528 prot_G01087 [chloroplast] + 0.0106338 prot_G01424 [chloroplast] + 0.0266649 prot_G01579 [chloroplast] + 0.0033811 prot_G01673 [chloroplast] + 0.0170967 prot_G01712 [chloroplast] + 0.0118793 prot_G01719 [chloroplast] + 0.0144323 prot_P56761 [chloroplast] + 0.00342562 prot_P56779 [chloroplast] + 0.00150243 prot_P56781 [chloroplast] + 0.0025454 prot_P56782 [chloroplast] + 0.00239724 prot_P56790 [chloroplast] + 0.00163125 prot_P60129 [chloroplast] + 0.00139477 prot_P61839 [chloroplast] + 0.00161446 prot_P62095 [chloroplast] + 0.00152104 prot_P62100 [chloroplast] + 0.00138054 prot_P62109 [chloroplast] + 0.00172321 prot_P62113 [chloroplast] → O2, oxygen [chloroplast] + 4 H+, proton [thylakoidLumen] + 2 Plastoquinol-9 [chloroplast]
   Genes: ATSah_0_CG10480 and ATSah_0_CG10880 and ATSah_0_CG11100 and ATSah_0_CG11620 and ATSah_0_1G15510 and ATSah_0_1G42560 and ATSah_0_1G60130 and ATSah_0_1G70900 and ATSah_0_2G15380 and ATSah_0_2G30860 and ATSah_0_3G30240 and ATSah_0_4G14820 and ATSah_0_5G64760 and AtCg00070 and AtCg00080 and AtCg00220 and AtCg00270 and AtCg00300 and AtCg00550 and AtCg00560 and AtCg00570 and AtCg00580 and AtCg00690 and AtCg00700

823. photosystem II (PSII_h_EXP_26), EC 1.10.3.9
   2 H2O, water [chloroplast] + 4 H+, proton [chloroplast] + 4 Photon [chloroplast] + 2 Plastoquinone-9 [chloroplast] + 0.0101535 prot_G00236 [chloroplast] + 0.00851752 prot_G00247 [chloroplast] + 0.0043989 prot_G00294 [chloroplast] + 0.00585607 prot_G00357 [chloroplast] + 0.00411388 prot_G00602 [chloroplast] + 0.00354605 prot_G00645 [chloroplast] + 0.00334461 prot_G00899 [chloroplast] + 0.00721216 prot_G00996 [chloroplast] + 0.0106338 prot_G01424 [chloroplast] + 0.0033811 prot_G01591 [chloroplast] + 0.0170967 prot_G01712 [chloroplast] + 0.0118793 prot_G01719 [chloroplast] + 0.0266649 prot_G01737 [chloroplast] + 0.0144323 prot_P56761 [chloroplast] + 0.00342562 prot_P56779 [chloroplast] + 0.00150243 prot_P56781 [chloroplast] + 0.0025454 prot_P56782 [chloroplast] + 0.00239724 prot_P56790 [chloroplast] + 0.00163125 prot_P60129 [chloroplast] + 0.00139477 prot_P61839 [chloroplast] + 0.00161446 prot_P62095 [chloroplast] + 0.00152104 prot_P62100 [chloroplast] + 0.00138054 prot_P62109 [chloroplast] + 0.00172321 prot_P62113 [chloroplast] → O2, oxygen [chloroplast] + 4 H+, proton [thylakoidLumen] + 2 Plastoquinol-9 [chloroplast]
   Genes: ATSah_0_CG10660 and ATSah_0_CG10880 and ATSah_0_CG10990 and ATSah_0_CG11620 and ATSah_0_1G15510 and ATSah_0_1G42560 and ATSah_0_1G60130 and ATSah_0_1G70900 and ATSah_0_2G15380 and ATSah_0_2G30860 and ATSah_0_3G30240 and ATSah_0_4G29200 and ATSah_0_5G64760 and AtCg00070 and AtCg00080 and AtCg00220 and AtCg00270 and AtCg00300 and AtCg00550 and AtCg00560 and AtCg00570 and AtCg00580 and AtCg00690 and AtCg00700

824. photosystem II (PSII_h_EXP_260), EC 1.10.3.9
   2 H2O, water [chloroplast] + 4 H+, proton [chloroplast] + 4 Photon [chloroplast] + 2 Plastoquinone-9 [chloroplast] + 0.0101535 prot_G00236 [chloroplast] + 0.00851752 prot_G00247 [chloroplast] + 0.0043989 prot_G00294 [chloroplast] + 0.00585607 prot_G00357 [chloroplast] + 0.00411388 prot_G00602 [chloroplast] + 0.00354605 prot_G00645 [chloroplast] + 0.00334461 prot_G00899 [chloroplast] + 0.00747528 prot_G01087 [chloroplast] + 0.0106338 prot_G01424 [chloroplast] + 0.0266649 prot_G01579 [chloroplast] + 0.0033811 prot_G01591 [chloroplast] + 0.0170967 prot_G01637 [chloroplast] + 0.0118793 prot_G01719 [chloroplast] + 0.0144323 prot_P56761 [chloroplast] + 0.00342562 prot_P56779 [chloroplast] + 0.00150243 prot_P56781 [chloroplast] + 0.0025454 prot_P56782 [chloroplast] + 0.00239724 prot_P56790 [chloroplast] + 0.00163125 prot_P60129 [chloroplast] + 0.00139477 prot_P61839 [chloroplast] + 0.00161446 prot_P62095 [chloroplast] + 0.00152104 prot_P62100 [chloroplast] + 0.00138054 prot_P62109 [chloroplast] + 0.00172321 prot_P62113 [chloroplast] → O2, oxygen [chloroplast] + 4 H+, proton [thylakoidLumen] + 2 Plastoquinol-9 [chloroplast]
   Genes: ATSah_0_CG10480 and ATSah_0_CG10980 and ATSah_0_CG10990 and ATSah_0_CG11620 and ATSah_0_1G15510 and ATSah_0_1G42560 and ATSah_0_1G60130 and ATSah_0_1G70900 and ATSah_0_2G15380 and ATSah_0_2G30860 and ATSah_0_3G30240 and ATSah_0_4G14820 and ATSah_0_5G64760 and AtCg00070 and AtCg00080 and AtCg00220 and AtCg00270 and AtCg00300 and AtCg00550 and AtCg00560 and AtCg00570 and AtCg00580 and AtCg00690 and AtCg00700

825. photosystem II (PSII_h_EXP_261), EC 1.10.3.9
   2 H2O, water [chloroplast] + 4 H+, proton [chloroplast] + 4 Photon [chloroplast] + 2 Plastoquinone-9 [chloroplast] + 0.0101535 prot_G00236 [chloroplast] + 0.00851752 prot_G00247 [chloroplast] + 0.0043989 prot_G00294 [chloroplast] + 0.00585607 prot_G00357 [chloroplast] + 0.00411388 prot_G00602 [chloroplast] + 0.00354605 prot_G00645 [chloroplast] + 0.00334461 prot_G00899 [chloroplast] + 0.00747528 prot_G01087 [chloroplast] + 0.0106338 prot_G01424 [chloroplast] + 0.0170967 prot_G01606 [chloroplast] + 0.0118793 prot_G01693 [chloroplast] + 0.0033811 prot_G01701 [chloroplast] + 0.0266649 prot_G01737 [chloroplast] + 0.0144323 prot_P56761 [chloroplast] + 0.00342562 prot_P56779 [chloroplast] + 0.00150243 prot_P56781 [chloroplast] + 0.0025454 prot_P56782 [chloroplast] + 0.00239724 prot_P56790 [chloroplast] + 0.00163125 prot_P60129 [chloroplast] + 0.00139477 prot_P61839 [chloroplast] + 0.00161446 prot_P62095 [chloroplast] + 0.00152104 prot_P62100 [chloroplast] + 0.00138054 prot_P62109 [chloroplast] + 0.00172321 prot_P62113 [chloroplast] → O2, oxygen [chloroplast] + 4 H+, proton [thylakoidLumen] + 2 Plastoquinol-9 [chloroplast]
   Genes: ATSah_0_CG10660 and ATSah_0_CG10890 and ATSah_0_CG11090 and ATSah_0_CG11420 and ATSah_0_1G15510 and ATSah_0_1G42560 and ATSah_0_1G60130 and ATSah_0_1G70900 and ATSah_0_2G15380 and ATSah_0_2G30860 and ATSah_0_3G30240 and ATSah_0_4G14820 and ATSah_0_5G64760 and AtCg00070 and AtCg00080 and AtCg00220 and AtCg00270 and AtCg00300 and AtCg00550 and AtCg00560 and AtCg00570 and AtCg00580 and AtCg00690 and AtCg00700

826. photosystem II (PSII_h_EXP_262), EC 1.10.3.9
   2 H2O, water [chloroplast] + 4 H+, proton [chloroplast] + 4 Photon [chloroplast] + 2 Plastoquinone-9 [chloroplast] + 0.0101535 prot_G00236 [chloroplast] + 0.00851752 prot_G00247 [chloroplast] + 0.0043989 prot_G00294 [chloroplast] + 0.00585607 prot_G00357 [chloroplast] + 0.00411388 prot_G00602 [chloroplast] + 0.00354605 prot_G00645 [chloroplast] + 0.00334461 prot_G00899 [chloroplast] + 0.00747528 prot_G01087 [chloroplast] + 0.0106338 prot_G01424 [chloroplast] + 0.0033811 prot_G01673 [chloroplast] + 0.0118793 prot_G01693 [chloroplast] + 0.0170967 prot_G01712 [chloroplast] + 0.0266649 prot_G01737 [chloroplast] + 0.0144323 prot_P56761 [chloroplast] + 0.00342562 prot_P56779 [chloroplast] + 0.00150243 prot_P56781 [chloroplast] + 0.0025454 prot_P56782 [chloroplast] + 0.00239724 prot_P56790 [chloroplast] + 0.00163125 prot_P60129 [chloroplast] + 0.00139477 prot_P61839 [chloroplast] + 0.00161446 prot_P62095 [chloroplast] + 0.00152104 prot_P62100 [chloroplast] + 0.00138054 prot_P62109 [chloroplast] + 0.00172321 prot_P62113 [chloroplast] → O2, oxygen [chloroplast] + 4 H+, proton [thylakoidLumen] + 2 Plastoquinol-9 [chloroplast]
   Genes: ATSah_0_CG10660 and ATSah_0_CG10880 and ATSah_0_CG11100 and ATSah_0_CG11420 and ATSah_0_1G15510 and ATSah_0_1G42560 and ATSah_0_1G60130 and ATSah_0_1G70900 and ATSah_0_2G15380 and ATSah_0_2G30860 and ATSah_0_3G30240 and ATSah_0_4G14820 and ATSah_0_5G64760 and AtCg00070 and AtCg00080 and AtCg00220 and AtCg00270 and AtCg00300 and AtCg00550 and AtCg00560 and AtCg00570 and AtCg00580 and AtCg00690 and AtCg00700

827. photosystem II (PSII_h_EXP_263), EC 1.10.3.9
   2 H2O, water [chloroplast] + 4 H+, proton [chloroplast] + 4 Photon [chloroplast] + 2 Plastoquinone-9 [chloroplast] + 0.0101535 prot_G00236 [chloroplast] + 0.00851752 prot_G00247 [chloroplast] + 0.0043989 prot_G00294 [chloroplast] + 0.00585607 prot_G00357 [chloroplast] + 0.00411388 prot_G00602 [chloroplast] + 0.00354605 prot_G00645 [chloroplast] + 0.00334461 prot_G00899 [chloroplast] + 0.00747528 prot_G01087 [chloroplast] + 0.0106338 prot_G01424 [chloroplast] + 0.0033811 prot_G01591 [chloroplast] + 0.0170967 prot_G01606 [chloroplast] + 0.0266649 prot_G01623 [chloroplast] + 0.0118793 prot_G01693 [chloroplast] + 0.0144323 prot_P56761 [chloroplast] + 0.00342562 prot_P56779 [chloroplast] + 0.00150243 prot_P56781 [chloroplast] + 0.0025454 prot_P56782 [chloroplast] + 0.00239724 prot_P56790 [chloroplast] + 0.00163125 prot_P60129 [chloroplast] + 0.00139477 prot_P61839 [chloroplast] + 0.00161446 prot_P62095 [chloroplast] + 0.00152104 prot_P62100 [chloroplast] + 0.00138054 prot_P62109 [chloroplast] + 0.00172321 prot_P62113 [chloroplast] → O2, oxygen [chloroplast] + 4 H+, proton [thylakoidLumen] + 2 Plastoquinol-9 [chloroplast]
   Genes: ATSah_0_CG10560 and ATSah_0_CG10990 and ATSah_0_CG11090 and ATSah_0_CG11420 and ATSah_0_1G15510 and ATSah_0_1G42560 and ATSah_0_1G60130 and ATSah_0_1G70900 and ATSah_0_2G15380 and ATSah_0_2G30860 and ATSah_0_3G30240 and ATSah_0_4G14820 and ATSah_0_5G64760 and AtCg00070 and AtCg00080 and AtCg00220 and AtCg00270 and AtCg00300 and AtCg00550 and AtCg00560 and AtCg00570 and AtCg00580 and AtCg00690 and AtCg00700

828. photosystem II (PSII_h_EXP_264), EC 1.10.3.9
   2 H2O, water [chloroplast] + 4 H+, proton [chloroplast] + 4 Photon [chloroplast] + 2 Plastoquinone-9 [chloroplast] + 0.0101535 prot_G00236 [chloroplast] + 0.00851752 prot_G00247 [chloroplast] + 0.0043989 prot_G00294 [chloroplast] + 0.00585607 prot_G00357 [chloroplast] + 0.00411388 prot_G00602 [chloroplast] + 0.00354605 prot_G00645 [chloroplast] + 0.00334461 prot_G00899 [chloroplast] + 0.00747528 prot_G01087 [chloroplast] + 0.0106338 prot_G01424 [chloroplast] + 0.0266649 prot_G01623 [chloroplast] + 0.0170967 prot_G01637 [chloroplast] + 0.0033811 prot_G01673 [chloroplast] + 0.0118793 prot_G01693 [chloroplast] + 0.0144323 prot_P56761 [chloroplast] + 0.00342562 prot_P56779 [chloroplast] + 0.00150243 prot_P56781 [chloroplast] + 0.0025454 prot_P56782 [chloroplast] + 0.00239724 prot_P56790 [chloroplast] + 0.00163125 prot_P60129 [chloroplast] + 0.00139477 prot_P61839 [chloroplast] + 0.00161446 prot_P62095 [chloroplast] + 0.00152104 prot_P62100 [chloroplast] + 0.00138054 prot_P62109 [chloroplast] + 0.00172321 prot_P62113 [chloroplast] → O2, oxygen [chloroplast] + 4 H+, proton [thylakoidLumen] + 2 Plastoquinol-9 [chloroplast]
   Genes: ATSah_0_CG10560 and ATSah_0_CG10980 and ATSah_0_CG11100 and ATSah_0_CG11420 and ATSah_0_1G15510 and ATSah_0_1G42560 and ATSah_0_1G60130 and ATSah_0_1G70900 and ATSah_0_2G15380 and ATSah_0_2G30860 and ATSah_0_3G30240 and ATSah_0_4G14820 and ATSah_0_5G64760 and AtCg00070 and AtCg00080 and AtCg00220 and AtCg00270 and AtCg00300 and AtCg00550 and AtCg00560 and AtCg00570 and AtCg00580 and AtCg00690 and AtCg00700

829. photosystem II (PSII_h_EXP_265), EC 1.10.3.9
   2 H2O, water [chloroplast] + 4 H+, proton [chloroplast] + 4 Photon [chloroplast] + 2 Plastoquinone-9 [chloroplast] + 0.0101535 prot_G00236 [chloroplast] + 0.00851752 prot_G00247 [chloroplast] + 0.0043989 prot_G00294 [chloroplast] + 0.00585607 prot_G00357 [chloroplast] + 0.00411388 prot_G00602 [chloroplast] + 0.00354605 prot_G00645 [chloroplast] + 0.00334461 prot_G00899 [chloroplast] + 0.00747528 prot_G01087 [chloroplast] + 0.0106338 prot_G01424 [chloroplast] + 0.0033811 prot_G01591 [chloroplast] + 0.0170967 prot_G01637 [chloroplast] + 0.0118793 prot_G01693 [chloroplast] + 0.0266649 prot_G01737 [chloroplast] + 0.0144323 prot_P56761 [chloroplast] + 0.00342562 prot_P56779 [chloroplast] + 0.00150243 prot_P56781 [chloroplast] + 0.0025454 prot_P56782 [chloroplast] + 0.00239724 prot_P56790 [chloroplast] + 0.00163125 prot_P60129 [chloroplast] + 0.00139477 prot_P61839 [chloroplast] + 0.00161446 prot_P62095 [chloroplast] + 0.00152104 prot_P62100 [chloroplast] + 0.00138054 prot_P62109 [chloroplast] + 0.00172321 prot_P62113 [chloroplast] → O2, oxygen [chloroplast] + 4 H+, proton [thylakoidLumen] + 2 Plastoquinol-9 [chloroplast]
   Genes: ATSah_0_CG10660 and ATSah_0_CG10980 and ATSah_0_CG10990 and ATSah_0_CG11420 and ATSah_0_1G15510 and ATSah_0_1G42560 and ATSah_0_1G60130 and ATSah_0_1G70900 and ATSah_0_2G15380 and ATSah_0_2G30860 and ATSah_0_3G30240 and ATSah_0_4G14820 and ATSah_0_5G64760 and AtCg00070 and AtCg00080 and AtCg00220 and AtCg00270 and AtCg00300 and AtCg00550 and AtCg00560 and AtCg00570 and AtCg00580 and AtCg00690 and AtCg00700

830. photosystem II (PSII_h_EXP_266), EC 1.10.3.9
   2 H2O, water [chloroplast] + 4 H+, proton [chloroplast] + 4 Photon [chloroplast] + 2 Plastoquinone-9 [chloroplast] + 0.0101535 prot_G00236 [chloroplast] + 0.00851752 prot_G00247 [chloroplast] + 0.0043989 prot_G00294 [chloroplast] + 0.00585607 prot_G00357 [chloroplast] + 0.00411388 prot_G00602 [chloroplast] + 0.00354605 prot_G00645 [chloroplast] + 0.00334461 prot_G00899 [chloroplast] + 0.00747528 prot_G01087 [chloroplast] + 0.0106338 prot_G01424 [chloroplast] + 0.0033811 prot_G01701 [chloroplast] + 0.0170967 prot_G01712 [chloroplast] + 0.0118793 prot_G01719 [chloroplast] + 0.0266649 prot_G01737 [chloroplast] + 0.0144323 prot_P56761 [chloroplast] + 0.00342562 prot_P56779 [chloroplast] + 0.00150243 prot_P56781 [chloroplast] + 0.0025454 prot_P56782 [chloroplast] + 0.00239724 prot_P56790 [chloroplast] + 0.00163125 prot_P60129 [chloroplast] + 0.00139477 prot_P61839 [chloroplast] + 0.00161446 prot_P62095 [chloroplast] + 0.00152104 prot_P62100 [chloroplast] + 0.00138054 prot_P62109 [chloroplast] + 0.00172321 prot_P62113 [chloroplast] → O2, oxygen [chloroplast] + 4 H+, proton [thylakoidLumen] + 2 Plastoquinol-9 [chloroplast]
   Genes: ATSah_0_CG10660 and ATSah_0_CG10880 and ATSah_0_CG10890 and ATSah_0_CG11620 and ATSah_0_1G15510 and ATSah_0_1G42560 and ATSah_0_1G60130 and ATSah_0_1G70900 and ATSah_0_2G15380 and ATSah_0_2G30860 and ATSah_0_3G30240 and ATSah_0_4G14820 and ATSah_0_5G64760 and AtCg00070 and AtCg00080 and AtCg00220 and AtCg00270 and AtCg00300 and AtCg00550 and AtCg00560 and AtCg00570 and AtCg00580 and AtCg00690 and AtCg00700

831. photosystem II (PSII_h_EXP_267), EC 1.10.3.9
   2 H2O, water [chloroplast] + 4 H+, proton [chloroplast] + 4 Photon [chloroplast] + 2 Plastoquinone-9 [chloroplast] + 0.0101535 prot_G00236 [chloroplast] + 0.00851752 prot_G00247 [chloroplast] + 0.0043989 prot_G00294 [chloroplast] + 0.00585607 prot_G00357 [chloroplast] + 0.00411388 prot_G00602 [chloroplast] + 0.00354605 prot_G00645 [chloroplast] + 0.00334461 prot_G00899 [chloroplast] + 0.00747528 prot_G01087 [chloroplast] + 0.0106338 prot_G01424 [chloroplast] + 0.0266649 prot_G01623 [chloroplast] + 0.0170967 prot_G01637 [chloroplast] + 0.0033811 prot_G01701 [chloroplast] + 0.0118793 prot_G01719 [chloroplast] + 0.0144323 prot_P56761 [chloroplast] + 0.00342562 prot_P56779 [chloroplast] + 0.00150243 prot_P56781 [chloroplast] + 0.0025454 prot_P56782 [chloroplast] + 0.00239724 prot_P56790 [chloroplast] + 0.00163125 prot_P60129 [chloroplast] + 0.00139477 prot_P61839 [chloroplast] + 0.00161446 prot_P62095 [chloroplast] + 0.00152104 prot_P62100 [chloroplast] + 0.00138054 prot_P62109 [chloroplast] + 0.00172321 prot_P62113 [chloroplast] → O2, oxygen [chloroplast] + 4 H+, proton [thylakoidLumen] + 2 Plastoquinol-9 [chloroplast]
   Genes: ATSah_0_CG10560 and ATSah_0_CG10890 and ATSah_0_CG10980 and ATSah_0_CG11620 and ATSah_0_1G15510 and ATSah_0_1G42560 and ATSah_0_1G60130 and ATSah_0_1G70900 and ATSah_0_2G15380 and ATSah_0_2G30860 and ATSah_0_3G30240 and ATSah_0_4G14820 and ATSah_0_5G64760 and AtCg00070 and AtCg00080 and AtCg00220 and AtCg00270 and AtCg00300 and AtCg00550 and AtCg00560 and AtCg00570 and AtCg00580 and AtCg00690 and AtCg00700

832. photosystem II (PSII_h_EXP_268), EC 1.10.3.9
   2 H2O, water [chloroplast] + 4 H+, proton [chloroplast] + 4 Photon [chloroplast] + 2 Plastoquinone-9 [chloroplast] + 0.0101535 prot_G00236 [chloroplast] + 0.00851752 prot_G00247 [chloroplast] + 0.0043989 prot_G00294 [chloroplast] + 0.00585607 prot_G00357 [chloroplast] + 0.00411388 prot_G00602 [chloroplast] + 0.00354605 prot_G00645 [chloroplast] + 0.00334461 prot_G00899 [chloroplast] + 0.00747528 prot_G01087 [chloroplast] + 0.0106338 prot_G01424 [chloroplast] + 0.0033811 prot_G01591 [chloroplast] + 0.0266649 prot_G01623 [chloroplast] + 0.0170967 prot_G01712 [chloroplast] + 0.0118793 prot_G01719 [chloroplast] + 0.0144323 prot_P56761 [chloroplast] + 0.00342562 prot_P56779 [chloroplast] + 0.00150243 prot_P56781 [chloroplast] + 0.0025454 prot_P56782 [chloroplast] + 0.00239724 prot_P56790 [chloroplast] + 0.00163125 prot_P60129 [chloroplast] + 0.00139477 prot_P61839 [chloroplast] + 0.00161446 prot_P62095 [chloroplast] + 0.00152104 prot_P62100 [chloroplast] + 0.00138054 prot_P62109 [chloroplast] + 0.00172321 prot_P62113 [chloroplast] → O2, oxygen [chloroplast] + 4 H+, proton [thylakoidLumen] + 2 Plastoquinol-9 [chloroplast]
   Genes: ATSah_0_CG10560 and ATSah_0_CG10880 and ATSah_0_CG10990 and ATSah_0_CG11620 and ATSah_0_1G15510 and ATSah_0_1G42560 and ATSah_0_1G60130 and ATSah_0_1G70900 and ATSah_0_2G15380 and ATSah_0_2G30860 and ATSah_0_3G30240 and ATSah_0_4G14820 and ATSah_0_5G64760 and AtCg00070 and AtCg00080 and AtCg00220 and AtCg00270 and AtCg00300 and AtCg00550 and AtCg00560 and AtCg00570 and AtCg00580 and AtCg00690 and AtCg00700

833. photosystem II (PSII_h_EXP_269), EC 1.10.3.9
   2 H2O, water [chloroplast] + 4 H+, proton [chloroplast] + 4 Photon [chloroplast] + 2 Plastoquinone-9 [chloroplast] + 0.0101535 prot_G00236 [chloroplast] + 0.00851752 prot_G00247 [chloroplast] + 0.0043989 prot_G00294 [chloroplast] + 0.00585607 prot_G00357 [chloroplast] + 0.00411388 prot_G00602 [chloroplast] + 0.00354605 prot_G00645 [chloroplast] + 0.00334461 prot_G00899 [chloroplast] + 0.00747528 prot_G01087 [chloroplast] + 0.0106338 prot_G01424 [chloroplast] + 0.0170967 prot_G01606 [chloroplast] + 0.0118793 prot_G01693 [chloroplast] + 0.0033811 prot_G01701 [chloroplast] + 0.0266649 prot_G01722 [chloroplast] + 0.0144323 prot_P56761 [chloroplast] + 0.00342562 prot_P56779 [chloroplast] + 0.00150243 prot_P56781 [chloroplast] + 0.0025454 prot_P56782 [chloroplast] + 0.00239724 prot_P56790 [chloroplast] + 0.00163125 prot_P60129 [chloroplast] + 0.00139477 prot_P61839 [chloroplast] + 0.00161446 prot_P62095 [chloroplast] + 0.00152104 prot_P62100 [chloroplast] + 0.00138054 prot_P62109 [chloroplast] + 0.00172321 prot_P62113 [chloroplast] → O2, oxygen [chloroplast] + 4 H+, proton [thylakoidLumen] + 2 Plastoquinol-9 [chloroplast]
   Genes: ATSah_0_CG10620 and ATSah_0_CG10890 and ATSah_0_CG11090 and ATSah_0_CG11420 and ATSah_0_1G15510 and ATSah_0_1G42560 and ATSah_0_1G60130 and ATSah_0_1G70900 and ATSah_0_2G15380 and ATSah_0_2G30860 and ATSah_0_3G30240 and ATSah_0_4G14820 and ATSah_0_5G64760 and AtCg00070 and AtCg00080 and AtCg00220 and AtCg00270 and AtCg00300 and AtCg00550 and AtCg00560 and AtCg00570 and AtCg00580 and AtCg00690 and AtCg00700

834. photosystem II (PSII_h_EXP_27), EC 1.10.3.9
   2 H2O, water [chloroplast] + 4 H+, proton [chloroplast] + 4 Photon [chloroplast] + 2 Plastoquinone-9 [chloroplast] + 0.0101535 prot_G00236 [chloroplast] + 0.00851752 prot_G00247 [chloroplast] + 0.0043989 prot_G00294 [chloroplast] + 0.00585607 prot_G00357 [chloroplast] + 0.00411388 prot_G00602 [chloroplast] + 0.00354605 prot_G00645 [chloroplast] + 0.00334461 prot_G00899 [chloroplast] + 0.00721216 prot_G00996 [chloroplast] + 0.0106338 prot_G01424 [chloroplast] + 0.0033811 prot_G01591 [chloroplast] + 0.0266649 prot_G01623 [chloroplast] + 0.0170967 prot_G01637 [chloroplast] + 0.0118793 prot_G01719 [chloroplast] + 0.0144323 prot_P56761 [chloroplast] + 0.00342562 prot_P56779 [chloroplast] + 0.00150243 prot_P56781 [chloroplast] + 0.0025454 prot_P56782 [chloroplast] + 0.00239724 prot_P56790 [chloroplast] + 0.00163125 prot_P60129 [chloroplast] + 0.00139477 prot_P61839 [chloroplast] + 0.00161446 prot_P62095 [chloroplast] + 0.00152104 prot_P62100 [chloroplast] + 0.00138054 prot_P62109 [chloroplast] + 0.00172321 prot_P62113 [chloroplast] → O2, oxygen [chloroplast] + 4 H+, proton [thylakoidLumen] + 2 Plastoquinol-9 [chloroplast]
   Genes: ATSah_0_CG10560 and ATSah_0_CG10980 and ATSah_0_CG10990 and ATSah_0_CG11620 and ATSah_0_1G15510 and ATSah_0_1G42560 and ATSah_0_1G60130 and ATSah_0_1G70900 and ATSah_0_2G15380 and ATSah_0_2G30860 and ATSah_0_3G30240 and ATSah_0_4G29200 and ATSah_0_5G64760 and AtCg00070 and AtCg00080 and AtCg00220 and AtCg00270 and AtCg00300 and AtCg00550 and AtCg00560 and AtCg00570 and AtCg00580 and AtCg00690 and AtCg00700

835. photosystem II (PSII_h_EXP_270), EC 1.10.3.9
   2 H2O, water [chloroplast] + 4 H+, proton [chloroplast] + 4 Photon [chloroplast] + 2 Plastoquinone-9 [chloroplast] + 0.0101535 prot_G00236 [chloroplast] + 0.00851752 prot_G00247 [chloroplast] + 0.0043989 prot_G00294 [chloroplast] + 0.00585607 prot_G00357 [chloroplast] + 0.00411388 prot_G00602 [chloroplast] + 0.00354605 prot_G00645 [chloroplast] + 0.00334461 prot_G00899 [chloroplast] + 0.00747528 prot_G01087 [chloroplast] + 0.0106338 prot_G01424 [chloroplast] + 0.0033811 prot_G01673 [chloroplast] + 0.0118793 prot_G01693 [chloroplast] + 0.0170967 prot_G01712 [chloroplast] + 0.0266649 prot_G01722 [chloroplast] + 0.0144323 prot_P56761 [chloroplast] + 0.00342562 prot_P56779 [chloroplast] + 0.00150243 prot_P56781 [chloroplast] + 0.0025454 prot_P56782 [chloroplast] + 0.00239724 prot_P56790 [chloroplast] + 0.00163125 prot_P60129 [chloroplast] + 0.00139477 prot_P61839 [chloroplast] + 0.00161446 prot_P62095 [chloroplast] + 0.00152104 prot_P62100 [chloroplast] + 0.00138054 prot_P62109 [chloroplast] + 0.00172321 prot_P62113 [chloroplast] → O2, oxygen [chloroplast] + 4 H+, proton [thylakoidLumen] + 2 Plastoquinol-9 [chloroplast]
   Genes: ATSah_0_CG10620 and ATSah_0_CG10880 and ATSah_0_CG11100 and ATSah_0_CG11420 and ATSah_0_1G15510 and ATSah_0_1G42560 and ATSah_0_1G60130 and ATSah_0_1G70900 and ATSah_0_2G15380 and ATSah_0_2G30860 and ATSah_0_3G30240 and ATSah_0_4G14820 and ATSah_0_5G64760 and AtCg00070 and AtCg00080 and AtCg00220 and AtCg00270 and AtCg00300 and AtCg00550 and AtCg00560 and AtCg00570 and AtCg00580 and AtCg00690 and AtCg00700

836. photosystem II (PSII_h_EXP_271), EC 1.10.3.9
   2 H2O, water [chloroplast] + 4 H+, proton [chloroplast] + 4 Photon [chloroplast] + 2 Plastoquinone-9 [chloroplast] + 0.0101535 prot_G00236 [chloroplast] + 0.00851752 prot_G00247 [chloroplast] + 0.0043989 prot_G00294 [chloroplast] + 0.00585607 prot_G00357 [chloroplast] + 0.00411388 prot_G00602 [chloroplast] + 0.00354605 prot_G00645 [chloroplast] + 0.00334461 prot_G00899 [chloroplast] + 0.00747528 prot_G01087 [chloroplast] + 0.0106338 prot_G01424 [chloroplast] + 0.0170967 prot_G01606 [chloroplast] + 0.0033811 prot_G01673 [chloroplast] + 0.0118793 prot_G01719 [chloroplast] + 0.0266649 prot_G01748 [chloroplast] + 0.0144323 prot_P56761 [chloroplast] + 0.00342562 prot_P56779 [chloroplast] + 0.00150243 prot_P56781 [chloroplast] + 0.0025454 prot_P56782 [chloroplast] + 0.00239724 prot_P56790 [chloroplast] + 0.00163125 prot_P60129 [chloroplast] + 0.00139477 prot_P61839 [chloroplast] + 0.00161446 prot_P62095 [chloroplast] + 0.00152104 prot_P62100 [chloroplast] + 0.00138054 prot_P62109 [chloroplast] + 0.00172321 prot_P62113 [chloroplast] → O2, oxygen [chloroplast] + 4 H+, proton [thylakoidLumen] + 2 Plastoquinol-9 [chloroplast]
   Genes: ATSah_0_CG10210 and ATSah_0_CG11090 and ATSah_0_CG11100 and ATSah_0_CG11620 and ATSah_0_1G15510 and ATSah_0_1G42560 and ATSah_0_1G60130 and ATSah_0_1G70900 and ATSah_0_2G15380 and ATSah_0_2G30860 and ATSah_0_3G30240 and ATSah_0_4G14820 and ATSah_0_5G64760 and AtCg00070 and AtCg00080 and AtCg00220 and AtCg00270 and AtCg00300 and AtCg00550 and AtCg00560 and AtCg00570 and AtCg00580 and AtCg00690 and AtCg00700

837. photosystem II (PSII_h_EXP_272), EC 1.10.3.9
   2 H2O, water [chloroplast] + 4 H+, proton [chloroplast] + 4 Photon [chloroplast] + 2 Plastoquinone-9 [chloroplast] + 0.0101535 prot_G00236 [chloroplast] + 0.00851752 prot_G00247 [chloroplast] + 0.0043989 prot_G00294 [chloroplast] + 0.00585607 prot_G00357 [chloroplast] + 0.00411388 prot_G00602 [chloroplast] + 0.00354605 prot_G00645 [chloroplast] + 0.00334461 prot_G00899 [chloroplast] + 0.00747528 prot_G01087 [chloroplast] + 0.0106338 prot_G01424 [chloroplast] + 0.0033811 prot_G01591 [chloroplast] + 0.0170967 prot_G01637 [chloroplast] + 0.0118793 prot_G01693 [chloroplast] + 0.0266649 prot_G01722 [chloroplast] + 0.0144323 prot_P56761 [chloroplast] + 0.00342562 prot_P56779 [chloroplast] + 0.00150243 prot_P56781 [chloroplast] + 0.0025454 prot_P56782 [chloroplast] + 0.00239724 prot_P56790 [chloroplast] + 0.00163125 prot_P60129 [chloroplast] + 0.00139477 prot_P61839 [chloroplast] + 0.00161446 prot_P62095 [chloroplast] + 0.00152104 prot_P62100 [chloroplast] + 0.00138054 prot_P62109 [chloroplast] + 0.00172321 prot_P62113 [chloroplast] → O2, oxygen [chloroplast] + 4 H+, proton [thylakoidLumen] + 2 Plastoquinol-9 [chloroplast]
   Genes: ATSah_0_CG10620 and ATSah_0_CG10980 and ATSah_0_CG10990 and ATSah_0_CG11420 and ATSah_0_1G15510 and ATSah_0_1G42560 and ATSah_0_1G60130 and ATSah_0_1G70900 and ATSah_0_2G15380 and ATSah_0_2G30860 and ATSah_0_3G30240 and ATSah_0_4G14820 and ATSah_0_5G64760 and AtCg00070 and AtCg00080 and AtCg00220 and AtCg00270 and AtCg00300 and AtCg00550 and AtCg00560 and AtCg00570 and AtCg00580 and AtCg00690 and AtCg00700

838. photosystem II (PSII_h_EXP_273), EC 1.10.3.9
   2 H2O, water [chloroplast] + 4 H+, proton [chloroplast] + 4 Photon [chloroplast] + 2 Plastoquinone-9 [chloroplast] + 0.0101535 prot_G00236 [chloroplast] + 0.00851752 prot_G00247 [chloroplast] + 0.0043989 prot_G00294 [chloroplast] + 0.00585607 prot_G00357 [chloroplast] + 0.00411388 prot_G00602 [chloroplast] + 0.00354605 prot_G00645 [chloroplast] + 0.00334461 prot_G00899 [chloroplast] + 0.00747528 prot_G01087 [chloroplast] + 0.0106338 prot_G01424 [chloroplast] + 0.0033811 prot_G01701 [chloroplast] + 0.0170967 prot_G01712 [chloroplast] + 0.0118793 prot_G01719 [chloroplast] + 0.0266649 prot_G01722 [chloroplast] + 0.0144323 prot_P56761 [chloroplast] + 0.00342562 prot_P56779 [chloroplast] + 0.00150243 prot_P56781 [chloroplast] + 0.0025454 prot_P56782 [chloroplast] + 0.00239724 prot_P56790 [chloroplast] + 0.00163125 prot_P60129 [chloroplast] + 0.00139477 prot_P61839 [chloroplast] + 0.00161446 prot_P62095 [chloroplast] + 0.00152104 prot_P62100 [chloroplast] + 0.00138054 prot_P62109 [chloroplast] + 0.00172321 prot_P62113 [chloroplast] → O2, oxygen [chloroplast] + 4 H+, proton [thylakoidLumen] + 2 Plastoquinol-9 [chloroplast]
   Genes: ATSah_0_CG10620 and ATSah_0_CG10880 and ATSah_0_CG10890 and ATSah_0_CG11620 and ATSah_0_1G15510 and ATSah_0_1G42560 and ATSah_0_1G60130 and ATSah_0_1G70900 and ATSah_0_2G15380 and ATSah_0_2G30860 and ATSah_0_3G30240 and ATSah_0_4G14820 and ATSah_0_5G64760 and AtCg00070 and AtCg00080 and AtCg00220 and AtCg00270 and AtCg00300 and AtCg00550 and AtCg00560 and AtCg00570 and AtCg00580 and AtCg00690 and AtCg00700

839. photosystem II (PSII_h_EXP_274), EC 1.10.3.9
   2 H2O, water [chloroplast] + 4 H+, proton [chloroplast] + 4 Photon [chloroplast] + 2 Plastoquinone-9 [chloroplast] + 0.0101535 prot_G00236 [chloroplast] + 0.00851752 prot_G00247 [chloroplast] + 0.0043989 prot_G00294 [chloroplast] + 0.00585607 prot_G00357 [chloroplast] + 0.00411388 prot_G00602 [chloroplast] + 0.00354605 prot_G00645 [chloroplast] + 0.00334461 prot_G00899 [chloroplast] + 0.00747528 prot_G01087 [chloroplast] + 0.0106338 prot_G01424 [chloroplast] + 0.0266649 prot_G01579 [chloroplast] + 0.0033811 prot_G01591 [chloroplast] + 0.0170967 prot_G01606 [chloroplast] + 0.0118793 prot_G01693 [chloroplast] + 0.0144323 prot_P56761 [chloroplast] + 0.00342562 prot_P56779 [chloroplast] + 0.00150243 prot_P56781 [chloroplast] + 0.0025454 prot_P56782 [chloroplast] + 0.00239724 prot_P56790 [chloroplast] + 0.00163125 prot_P60129 [chloroplast] + 0.00139477 prot_P61839 [chloroplast] + 0.00161446 prot_P62095 [chloroplast] + 0.00152104 prot_P62100 [chloroplast] + 0.00138054 prot_P62109 [chloroplast] + 0.00172321 prot_P62113 [chloroplast] → O2, oxygen [chloroplast] + 4 H+, proton [thylakoidLumen] + 2 Plastoquinol-9 [chloroplast]
   Genes: ATSah_0_CG10480 and ATSah_0_CG10990 and ATSah_0_CG11090 and ATSah_0_CG11420 and ATSah_0_1G15510 and ATSah_0_1G42560 and ATSah_0_1G60130 and ATSah_0_1G70900 and ATSah_0_2G15380 and ATSah_0_2G30860 and ATSah_0_3G30240 and ATSah_0_4G14820 and ATSah_0_5G64760 and AtCg00070 and AtCg00080 and AtCg00220 and AtCg00270 and AtCg00300 and AtCg00550 and AtCg00560 and AtCg00570 and AtCg00580 and AtCg00690 and AtCg00700